Cardiolipin Biosynthesis CL(i-12:0/i-13:0/i-20:0/a-17:0)[rac] (SMP0382416)

Organism: Homo sapiens
Category: Metabolite Pathway / Metabolic

Description
Cardiolipin (CL) is an important component of the inner mitochondrial membrane where it constitutes about 20% of the total lipid composition. It is essential for the optimal function of numerous enzymes that are involved in mitochondrial energy metabolism (Wikipedia). Cardiolipin biosynthesis occurs mainly in the mitochondria, but there also exists an alternative synthesis route for CDP-diacylglycerol that takes place in the endoplasmic reticulum. This second route may supplement this pathway. All membrane-localized enzymes are coloured dark green in the image. First, dihydroxyacetone phosphate (or glycerone phosphate) from glycolysis is used by the cytosolic enzyme glycerol-3-phosphate dehydrogenase [NAD(+)] to synthesize sn-glycerol 3-phosphate. Second, the mitochondrial outer membrane enzyme glycerol-3-phosphate acyltransferase esterifies an acyl-group to the sn-1 position of sn-glycerol 3-phosphate to form 1-acyl-sn-glycerol 3-phosphate (lysophosphatidic acid or LPA). Third, the enzyme 1-acyl-sn-glycerol-3-phosphate acyltransferase converts LPA into phosphatidic acid (PA or 1,2-diacyl-sn-glycerol 3-phosphate) by esterifying an acyl-group to the sn-2 position of the glycerol backbone. PA is then transferred to the inner mitochondrial membrane to continue cardiolipin synthesis. Fourth, magnesium-dependent phosphatidate cytidylyltransferase catalyzes the conversion of PA into CDP-diacylglycerol. Fifth, CDP-diacylglycerol--glycerol-3-phosphate 3-phosphatidyltransferase synthesizes phosphatidylglycerophosphate (PGP). Sixth, phosphatidylglycerophosphatase and protein-tyrosine phosphatase dephosphorylates PGP to form phosphatidylglycerol (PG). Last, cardiolipin synthase catalyzes the synthesis of cardiolipin by transferring a phosphatidyl group from a second CDP-diacylglycerol to PG. It requires a divalent metal cation cofactor.

Reactions among these elements
1. Dihydroxyacetone phosphate + NADH => Glycerol 3-phosphate + NAD; catalyst: Glycerol-3-phosphate dehydrogenase [NAD(+)], cytoplasmic (GPD1)
2. Isododecanoyl-CoA + Glycerol 3-phosphate => Coenzyme A + LysoPA(i-12:0/0:0); catalyst: Glycerol-3-phosphate acyltransferase (GPAM)
3. LysoPA(i-12:0/0:0) + Isotridecanoyl-CoA => PA(i-12:0/i-13:0) + Coenzyme A; catalyst: 1-Acyl-sn-glycerol-3-phosphate acyltransferase epsilon (AGPAT5)
4. Cytidine triphosphate + PA(i-12:0/i-13:0) => Pyrophosphate + CDP-DG(i-12:0/i-13:0); catalyst: Phosphatidate cytidylyltransferase 2 (CDS2)
5. CDP-DG(i-12:0/i-13:0) + Glycerol 3-phosphate => PGP(i-12:0/i-13:0) + Cytidine monophosphate; catalyst: CDP-diacylglycerol--glycerol-3-phosphate 3-phosphatidyltransferase, mitochondrial (PGS1)

Proteins
Glycerol-3-phosphate dehydrogenase [NAD(+)], cytoplasmic (GPD1, P21695); 1-Acyl-sn-glycerol-3-phosphate acyltransferase epsilon (AGPAT5, Q9NUQ2); Phosphatidate cytidylyltransferase 2 (CDS2, O95674); CDP-diacylglycerol--glycerol-3-phosphate 3-phosphatidyltransferase, mitochondrial (PGS1, Q32NB8); Phosphatidylglycerophosphatase and protein-tyrosine phosphatase 1 (PTPMT1, Q8WUK0); Cardiolipin synthase (CRLS1, Q9UJA2); Glycerol-3-phosphate acyltransferase

Genes in the diagram
GPAM

Metabolites
CDP-DG(i-12:0/i-13:0); CDP-DG(i-20:0/a-17:0); Coenzyme A; Cytidine monophosphate; Cytidine triphosphate; Dihydroxyacetone phosphate; Glycerol 3-phosphate; Hydrogen Ion; Isododecanoyl-CoA; Isotridecanoyl-CoA; LysoPA(i-12:0/0:0); NAD; NADH; PA(i-12:0/i-13:0); PG(16:0/16:0); PGP(i-12:0/i-13:0); Phosphate; Pyrophosphate; Water

References
PMID 16678169, PMID 21173190, PMID 22409430, PMID 16460752, PMID 24549054, PMID 7772607, PMID 14702039, PMID 17974005